Folate biosynthesis in Bacillus halodurans (strain ATCC BAA-125 / DSM 18197 / FERM 7344 / JCM 9153 / C-125)
Subsystem of Path2Models BMID000000140365, a genome-scale metabolic model of Bacillus halodurans (strain ATCC BAA-125 / DSM 18197 / FERM 7344 / JCM 9153 / C-125). It holds 29 reactions and 29 genes.
The model assigns no subsystems; reactions are grouped by the KEGG pathway of their KEGG reaction, so a group may be only a fragment of its pathway. Arrows are two-way because the pipeline did not curate directions.

1. dihydrofolate:NAD+ oxidoreductase (MNXR14999_i), EC 1.5.1.3
   H(+) + NADH(2-) + folate ⇌ dihydrofolate(2-) + NAD(+)  (intracellular)
   Genes: BH3450
   KEGG R02235

2. 5,6,7,8-tetrahydrofolate:NAD+ oxidoreductase (MNXR14705_i), EC 1.5.1.3
   H(+) + NADH(2-) + dihydrofolate(2-) ⇌ (6S)-5,6,7,8-tetrahydrofolate + NAD(+)  (intracellular)
   Genes: BH3450
   KEGG R00936

3. 5,6,7,8-tetrahydrofolate:NAD+ oxidoreductase (MNXR14706_i), EC 1.5.1.3
   2 H(+) + 2 NADH(2-) + folate ⇌ (6S)-5,6,7,8-tetrahydrofolate + 2 NAD(+)  (intracellular)
   Genes: BH3450
   KEGG R00937

4. 5,6,7,8-tetrahydrofolate:NADP+ oxidoreductase (MNXR1561_i), EC 1.5.1.3
   H(+) + dihydrofolate(2-) + NADPH ⇌ NADP(+) + (6S)-5,6,7,8-tetrahydrofolate  (intracellular)
   Genes: BH3450 or MetaCyc_GJC5_3551_MONOMER
   KEGG R00939

5. dihydrofolate:NADP+ oxidoreductase (MNXR2269_i), EC 1.5.1.3
   H(+) + NADPH + folate ⇌ dihydrofolate(2-) + NADP(+)  (intracellular)
   Genes: BH3450
   KEGG R02236

6. 7,8-dihydropteroate:L-glutamate ligase (ADP-forming) (MNXR32670_i), EC 6.3.2.12, 6.3.2.17
   H(+) + dihydrofolate(2-) + ADP + phosphate ⇌ ATP + L-glutamate + 7,8-dihydropteroate  (intracellular)
   Genes: BH3037 or MetaCyc_GJC5_3134_MONOMER
   KEGG R02237

7. 2-amino-4-hydroxy-6-hydroxymethyl-7,8-dihydropteridine-diphosphate:4-aminobenzoate 2-amino-4-hydroxydihydropteridine-6-methenyltransferase (MNXR55231_i), EC 2.5.1.15
   2-Amino-4-hydroxy-6-hydroxymethyl-7,8-dihydropteridine diphosphate + 4-aminobenzoate ⇌ diphosphate(3-) + 7,8-dihydropteroate  (intracellular)
   Genes: BH0093 or MetaCyc_GJC5_101_MONOMER
   KEGG R03067

8. 2-amino-4-hydroxy-6-hydroxymethyl-7,8-dihydropteridine:4-aminobenzoate 2-amino-4-hydroxydihydropteridine-6-methenyltransferase (MNXR1587_i), EC 2.5.1.15
   H2O + 7,8-dihydropteroate ⇌ 4-aminobenzoate + 2-amino-6-(hydroxymethyl)-7,8-dihydropteridin-4-ol  (intracellular)
   Genes: BH0093
   KEGG R03066

9. ATP:2-amino-4-hydroxy-6-hydroxymethyl-7,8-dihydropteridine 6'-pyrophosphotransferase (MNXR55638_i), EC 2.7.6.3
   H(+) + 2-Amino-4-hydroxy-6-hydroxymethyl-7,8-dihydropteridine diphosphate + AMP ⇌ ATP + 2-amino-6-(hydroxymethyl)-7,8-dihydropteridin-4-ol  (intracellular)
   Genes: BH0095 or MetaCyc_GJC5_103_MONOMER
   KEGG R03503

10. 2-amino-4-hydroxy-6-(D-erythro-1,2,3-trihydroxypropyl)-7,8-dihydropteridine glycolaldehyde-lyase (MNXR1567_i), EC 4.1.2.25
   7,8-dihydroneopterin ⇌ glycolaldehyde + 2-amino-6-(hydroxymethyl)-7,8-dihydropteridin-4-ol  (intracellular)
   Genes: BH0094 or MetaCyc_GJC5_102_MONOMER
   KEGG R03504

11. 4-amino-4-deoxychorismate pyruvate-lyase (MNXR467_i), EC 4.1.3.38
   H(+) + pyruvate + 4-aminobenzoate ⇌ 4-amino-4-deoxychorismate(1-)  (intracellular)
   Genes: BH0092 or MetaCyc_GJC5_100_MONOMER
   KEGG R05553

12. chorismate:L-glutamine aminotransferase (MNXR30623_i), EC 2.6.1.85
   chorismate(2-) + L-glutamine zwitterion ⇌ 4-amino-4-deoxychorismate(1-) + L-glutamate  (intracellular)
   Genes: BH0090 or BH0091 or MetaCyc_GJC5_26_MONOMER or MetaCyc_GJC5_98_MONOMER or MetaCyc_GJC5_99_MONOMER
   KEGG R01716

13. Tetrahydrofolyl-[Glu](n):L-glutamate gamma-ligase (ADP-forming) (MNXR36005_i), EC 6.3.2.17
   Tetrahydrofolyl-[Glu](n) + ATP + L-glutamate ⇌ Tetrahydrofolyl-[Glu](n) + ADP + phosphate  (intracellular)
   Genes: BH3037
   KEGG R04241

14. Tetrahydrofolate:L-glutamate gamma-ligase (ADP-forming) (MNXR55940_i), EC 6.3.2.17
   ATP + (6S)-5,6,7,8-tetrahydrofolate + L-glutamate ⇌ a tetrahydrofolate-glutamate + ADP + phosphate  (intracellular)
   Genes: BH3037
   KEGG R00942

15. GTP 8,9-lyase (cyclic pyranopterin monophosphate-forming) (MNXR61132_i), EC 4.1.99.18
   H2O + GTP ⇌ diphosphate(3-) + cyclic pyranopterin monophosphate hydrate  (intracellular)
   Genes: BH2526 or BH3023
   KEGG R09394

16. R09395 (MNXR61133_i)
   cyclic pyranopterin monophosphate hydrate + 2 a sulfur acceptor ⇌ Molybdopterin  (intracellular)
   Genes: BH3018 or BH3019
   KEGG R09395

17. R04638 (MNXR1717_i), EC 3.6.1.-, 3.6.1.n4
   H2O + 7,8-dihydroneopterin 3'-triphosphate(4-) ⇌ H(+) + diphosphate(3-) + 7,8-dihydroneopterin 3'-phosphate(2-)  (intracellular)
   KEGG R04638

18. R04621 (MNXR1716_i), EC 3.6.1.-
   phosphate + 7,8-dihydroneopterin ⇌ 7,8-dihydroneopterin 3'-phosphate(2-) + H2O  (intracellular)
   KEGG R04621

19. 5,6,7,8-tetrahydrofolate:NADP+ oxidoreductase (MNXR14707_i), EC 1.5.1.3
   2 H(+) + 2 NADPH + folate ⇌ 2 NADP(+) + (6S)-5,6,7,8-tetrahydrofolate  (intracellular)
   Genes: BH3450
   KEGG R00940

20. 7-aminomethyl-7-carbaguanine:NADP+ oxidoreductase (MNXR8748_i), EC 1.7.1.13
   3 H(+) + 7-cyano-7-deazaguanine + 2 NADPH ⇌ 7-ammoniomethyl-7-deazaguanine + 2 NADP(+)  (intracellular)
   Genes: BH2241 or MetaCyc_GJC5_2325_MONOMER
   KEGG R07605

21. GTP 8,9-hydrolase (MNXR59148_i), EC 3.5.4.16
   H(+) + H2O + GTP ⇌ Formamidopyrimidine nucleoside triphosphate  (intracellular)
   Genes: BH1646
   KEGG R00428

22. formamidopyrimidine nucleoside triphosphate amidohydrolase (MNXR59764_i), EC 3.5.4.16
   H2O + Formamidopyrimidine nucleoside triphosphate ⇌ 2 H(+) + formate + triaminopyrimidine triphosphate  (intracellular)
   Genes: BH1646
   KEGG R05046

23. 2,5-Diaminopyrimidine nucleoside triphosphate mutase (MNXR59765_i), EC 3.5.4.16
   H(+) + triaminopyrimidine triphosphate ⇌ 2,5-Diamino-6-(5'-triphosphoryl-3',4'-trihydroxy-2'-oxopentyl)- amino-4-oxopyrimidine  (intracellular)
   Genes: BH1646
   KEGG R05048

24. 2-Amino-4-hydroxy-6-(erythro-1,2,3-trihydroxypropyl) dihydropteridine triphosphate hydrolase (MNXR59688_i), EC 3.5.4.16
   H(+) + H2O + 7,8-dihydroneopterin 3'-triphosphate(4-) ⇌ 2,5-Diamino-6-(5'-triphosphoryl-3',4'-trihydroxy-2'-oxopentyl)- amino-4-oxopyrimidine  (intracellular)
   Genes: BH1646
   KEGG R04639

25. 7-carboxy-7-carbaguanine:ammonia ligase (ADP-forming) (MNXR19155_i), EC 6.3.4.20
   H(+) + H2O + 7-cyano-7-deazaguanine + ADP + phosphate ⇌ NH4(+) + ATP + 7-carboxy-7-deazaguanine  (intracellular)
   Genes: BH2244
   KEGG R09978

26. 6-carboxy-5,6,7,8-tetrahydropterin ammonia-lyase (MNXR61298_i), EC 4.3.99.3
   H(+) + 6-carboxy-5,6,7,8-tetrahydropterin ⇌ NH4(+) + 7-carboxy-7-deazaguanine  (intracellular)
   Genes: BH2242
   KEGG R10002

27. 2-Amino-4-hydroxy-6-(erythro-1,2,3-trihydroxypropyl) dihydropteridine triphosphate phosphohydrolase (alkaline optimum) (MNXR603_i), EC 3.1.3.1
   3 H2O + 7,8-dihydroneopterin 3'-triphosphate(4-) ⇌ 2 H(+) + 3 phosphate + 7,8-dihydroneopterin  (intracellular)
   Genes: BH0874
   KEGG R04620

28. 2-amino-4-hydroxy-6-(erythro-1,2,3-trihydroxypropyl) dihydropteridine triphosphate lyase (MNXR4511_i), EC 4.2.3.12
   H(+) + triphosphate(4-) + 6-pyruvoyl-5,6,7,8-tetrahydropterin ⇌ H(+) + 7,8-dihydroneopterin 3'-triphosphate(4-)  (intracellular)
   Genes: BH2243 or MetaCyc_GJC5_2327_MONOMER
   KEGG R04286

29. 7,8-dihydroneopterin 3'-triphosphate acetaldehyde-lyase (6-carboxy-5,6,7,8-tetrahydropterin and triphosphate-forming) (MNXR19140_i), EC 4.1.2.50
   H(+) + H2O + 7,8-dihydroneopterin 3'-triphosphate(4-) ⇌ 2 H(+) + 6-carboxy-5,6,7,8-tetrahydropterin + triphosphate(4-) + acetaldehyde  (intracellular)
   Genes: BH2243
   KEGG R09959